One subsystem of blankName (saracardoso/Metabolic_Models), a genome-scale metabolic model of Homo sapiens: 4034 reactions and 586 genes (part 19 of 21).

3574. MAR05013
   spermine [cytosol] <-> spermine [extracellular]
   Genes: SLC22A1
   Evidence: PMID 1526979

3575. Spermine Transport via Proton Antiport
   H+ [cytosol] + spermine [extracellular] -> H+ [extracellular] + spermine [cytosol]
   Evidence: PMID 21749716 Closed in the default model.

3576. MAR05021
   ascorbate [extracellular] + Na+ [extracellular] -> ascorbate [cytosol] + Na+ [cytosol]
   Genes: SLC23A2 or SLC23A1
   Evidence: PMID 14977409 Closed in the default model.

3577. MAR08618
   ascorbate [cytosol] -> ascorbate [extracellular] Closed in the default model.

3578. MAR06275
   ascorbate [extracellular] + 2 Na+ [extracellular] -> ascorbate [cytosol] + 2 Na+ [cytosol]
   Genes: SLC23A2 or SLC23A1
   Evidence: PMID 12845532 Closed in the default model.

3579. Transport of L-Ascorbate by Svct1 Or Svct2 Transporter
   ascorbate [extracellular] + ATP [cytosol] + H2O [cytosol] + 2 Na+ [extracellular] -> ADP [cytosol] + ascorbate [cytosol] + H+ [cytosol] + 2 Na+ [cytosol] + Pi [cytosol]
   Genes: SLC23A2 or SLC23A1
   Evidence: PMID 18094143, 11396616, 17222174 Closed in the default model.

3580. MAR05035
   uridine [cytosol] -> uridine [extracellular]
   Genes: SLC29A1 or SLC29A2
   Evidence: PMID 12838422, 12006583, 14747464, 16595656, 17187757, 17279066, 7479738 Closed in the default model.

3581. MAR06351
   Na+ [extracellular] + uridine [extracellular] -> Na+ [cytosol] + uridine [cytosol]
   Genes: SLC28A2 or SLC28A1
   Evidence: PMID 12856181, 10772724 Closed in the default model.

3582. MAR07719
   uridine [cytosol] <-> uridine [mitochondria]
   Genes: SLC29A1

3583. MAR08862
   uridine [cytosol] -> uridine [nucleus] Closed in the default model.

3584. MAR07718
   uridine [cytosol] -> uridine [lysosome]
   Genes: SLC29A3 Closed in the default model.

3585. Uridine Transport in via Proton Symport Reversible
   H+ [extracellular] + uridine [extracellular] <-> H+ [cytosol] + uridine [cytosol]
   Genes: SLC28A3

3586. MAR06358
   2 Na+ [extracellular] + uridine [extracellular] -> 2 Na+ [cytosol] + uridine [cytosol]
   Genes: SLC28A3
   Evidence: PMID 12856181 Closed in the default model.

3587. MAR05039
   deoxyadenosine [extracellular] + Na+ [extracellular] -> deoxyadenosine [cytosol] + Na+ [cytosol]
   Genes: SLC28A1
   Evidence: PMID 12856181, 10772724 Closed in the default model.

3588. MAR06367
   deoxyadenosine [cytosol] -> deoxyadenosine [extracellular]
   Genes: SLC29A1 or SLC29A2
   Evidence: PMID 12838422, 12006583, 14747464, 16595656, 17187757, 17279066, 7479738 Closed in the default model.

3589. MAR06363
   deoxyadenosine [extracellular] + 2 Na+ [extracellular] -> deoxyadenosine [cytosol] + 2 Na+ [cytosol]
   Genes: SLC28A3
   Evidence: PMID 12856181 Closed in the default model.

3590. MAR05040
   deoxycytidine [extracellular] + Na+ [extracellular] -> deoxycytidine [cytosol] + Na+ [cytosol]
   Genes: SLC28A1
   Evidence: PMID 12856181, 10772724 Closed in the default model.

3591. MAR06368
   deoxycytidine [cytosol] <-> deoxycytidine [extracellular]
   Genes: SLC29A1 or SLC29A2
   Evidence: PMID 12838422, 12006583, 14747464, 16595656, 17187757, 17279066, 7479738

3592. MAR06364
   deoxycytidine [extracellular] + 2 Na+ [extracellular] -> deoxycytidine [cytosol] + 2 Na+ [cytosol]
   Genes: SLC28A3
   Evidence: PMID 12856181 Closed in the default model.

3593. MAR08475
   deoxycytidine [cytosol] -> deoxycytidine [mitochondria]
   Genes: SLC29A1 or SLC29A2
   Evidence: PMID 12838422, 12006583, 14747464, 16595656, 17187757, 17279066, 7479738 Closed in the default model.

3594. MAR08476
   deoxycytidine [cytosol] <-> deoxycytidine [nucleus]
   Genes: SLC29A1 or SLC29A2
   Evidence: PMID 12838422, 12006583, 14747464, 16595656, 17187757, 17279066, 7479738

3595. MAR05041
   deoxyguanosine [extracellular] + Na+ [extracellular] -> deoxyguanosine [cytosol] + Na+ [cytosol]
   Genes: SLC28A2
   Evidence: PMID 12856181, 10772724 Closed in the default model.

3596. MAR06366
   deoxyguanosine [cytosol] -> deoxyguanosine [extracellular]
   Genes: SLC29A1 or SLC29A2
   Evidence: PMID 12838422, 12006583, 14747464, 16595656, 17187757, 17279066, 7479738 Closed in the default model.

3597. MAR06359
   deoxyguanosine [extracellular] + 2 Na+ [extracellular] -> deoxyguanosine [cytosol] + 2 Na+ [cytosol]
   Genes: SLC28A3
   Evidence: PMID 12856181 Closed in the default model.

3598. MAR04997
   deoxyguanosine [cytosol] -> deoxyguanosine [mitochondria]
   Genes: SLC29A1 or SLC29A2
   Evidence: PMID 12006583, 16595656, 17187757, 3566277

3599. MAR05444
   ATP [cytosol] + H2O [cytosol] + S-glutathionyl-2-4-dinitrobenzene [cytosol] -> ADP [cytosol] + H+ [cytosol] + Pi [cytosol] + S-glutathionyl-2-4-dinitrobenzene [extracellular]
   Genes: ABCC5 Closed in the default model.

3600. MAR05445
   ATP [cytosol] + H2O [cytosol] + S-glutathionyl-ethacrynic acid [cytosol] -> ADP [cytosol] + H+ [cytosol] + Pi [cytosol] + S-glutathionyl-ethacrynic acid [extracellular]
   Genes: ABCC5 Closed in the default model.

3601. MAR05987
   Fe2+ [extracellular] + H+ [extracellular] -> Fe2+ [cytosol] + H+ [cytosol]
   Genes: SLC11A1 or SLC11A2 or SLC40A1
   Evidence: PMID 14530970

3602. MAR09197
   Fe2+ [cytosol] -> Fe2+ [extracellular]
   Genes: SLC40A1

3603. MAR05420
   Fe2+ [cytosol] -> Fe2+ [mitochondria]
   Genes: SLC25A37 or SLC25A28 Closed in the default model.

3604. Transport of Iron (Fe2+), Mitochondrial
   Fe2+ [cytosol] + H+ [inner mitochondria] -> Fe2+ [mitochondria] + H+ [mitochondria]
   Evidence: PMID 10383398, 12755454 Closed in the default model.

3605. MAR05989
   H+ [extracellular] + zinc [extracellular] -> H+ [cytosol] + zinc [cytosol]
   Genes: SLC7A6 or SLC39A14 or SLC11A2 or SLC39A8 or SLC39A5 or SLC39A6 or SLC39A3 or SLC39A1 or SLC39A4 or SLC39A2 or SLC39A10
   Evidence: PMID 14530970 Closed in the default model.

3606. MAR06370
   zinc [cytosol] -> zinc [extracellular]
   Genes: SLC30A1
   Evidence: PMID 12748859 Closed in the default model.

3607. MAR06059
   H+ [extracellular] + thiamin [extracellular] -> H+ [cytosol] + thiamin [cytosol]
   Genes: SLC19A2 or SLC19A3
   Evidence: PMID 14770311

3608. Transport of Thiamine
   ATP [cytosol] + H2O [cytosol] + thiamin [cytosol] -> ADP [cytosol] + H+ [cytosol] + Pi [cytosol] + thiamin [extracellular]
   Evidence: PMID 10964259, 8254515

3609. Thiamine Transprot (Passive - Red Blood Cell)
   thiamin [extracellular] -> thiamin [cytosol]
   Evidence: PMID 21749716 Closed in the default model.

3610. Thiamine Transport in via Proton Antiport
   H+ [cytosol] + thiamin [extracellular] -> H+ [extracellular] + thiamin [cytosol]
   Genes: SLC19A2 or SLC19A3 Closed in the default model.

3611. MAR06109
   bilirubin [extracellular] + HCO3- [cytosol] + S-glutathionyl-2-4-dinitrobenzene [cytosol] -> bilirubin [cytosol] + HCO3- [extracellular] + S-glutathionyl-2-4-dinitrobenzene [extracellular]
   Genes: SLCO1A2 and SLCO1B3
   Evidence: PMID 14579113, 11076396 Closed in the default model.

3612. MAR06185
   HCO3- [cytosol] + prostaglandin D2 [extracellular] + S-glutathionyl-2-4-dinitrobenzene [cytosol] -> HCO3- [extracellular] + prostaglandin D2 [cytosol] + S-glutathionyl-2-4-dinitrobenzene [extracellular]
   Genes: SLCO1B1
   Evidence: PMID 14579113, 11076396 Closed in the default model.

3613. MAR06200
   HCO3- [cytosol] + prostaglandin F2alpha [extracellular] + S-glutathionyl-2-4-dinitrobenzene [cytosol] -> HCO3- [extracellular] + prostaglandin F2alpha [cytosol] + S-glutathionyl-2-4-dinitrobenzene [extracellular]
   Genes: SLCO1B1
   Evidence: PMID 14579113, 11076396 Closed in the default model.

3614. MAR06201
   HCO3- [cytosol] + prostaglandin F2alpha [extracellular] + S-glutathionyl-ethacrynic acid [cytosol] -> HCO3- [extracellular] + prostaglandin F2alpha [cytosol] + S-glutathionyl-ethacrynic acid [extracellular]
   Genes: SLCO1B1
   Evidence: PMID 14579113, 11076396 Closed in the default model.

3615. MAR06354
   deoxyinosine [extracellular] + Na+ [extracellular] -> deoxyinosine [cytosol] + Na+ [cytosol]
   Genes: SLC28A2 or SLC28A3
   Evidence: PMID 12856181, 10772724 Closed in the default model.

3616. MAR06369
   deoxyinosine [cytosol] -> deoxyinosine [extracellular]
   Genes: SLC29A1 or SLC29A2
   Evidence: PMID 12838422, 12006583, 14747464, 16595656, 17187757, 17279066, 7479738 Closed in the default model.

3617. MAR06365
   deoxyinosine [extracellular] + 2 Na+ [extracellular] -> deoxyinosine [cytosol] + 2 Na+ [cytosol]
   Genes: SLC28A3
   Evidence: PMID 12856181 Closed in the default model.

3618. MAR06991
   nitrite [cytosol] <-> nitrite [extracellular]

3619. Nitrite Dioxide Transport, Assumed Diffusion
   H+ [extracellular] + nitrite [extracellular] -> H+ [cytosol] + nitrite [cytosol] Closed in the default model.

3620. MAR07629, EC 3.6.3.8
   ATP [cytosol] + 2 Ca2+ [cytosol] + H2O [cytosol] -> ADP [cytosol] + 2 Ca2+ [extracellular] + H+ [cytosol] + Pi [cytosol]
   Genes: ATP2C1 or ATP2B4 or ATP2C2 or ATP2B3 or ATP2B1 or ATP2A3 or ATP2B2 or ATP2A2 or ATP2A1 Closed in the default model.

3621. Na+/Ca2+-NH4+ Antiport
   Ca2+ [extracellular] + 4 Na+ [cytosol] + NH4+ [extracellular] -> Ca2+ [cytosol] + 4 Na+ [extracellular] + NH4+ [cytosol]
   Genes: SLC24A1 or SLC24A2
   Evidence: PMID 10484410, 10662833, 11294880, 12379639, 14770312, 9478004 Closed in the default model.

3622. MAR07630
   Ca2+ [cytosol] + 3 Na+ [extracellular] -> Ca2+ [extracellular] + 3 Na+ [cytosol]
   Genes: SLC8A3 or SLC8A2 or SLC8A1 Closed in the default model.

3623. Calcium (Ca+2) Transport via Diffusion (Extracellular to Cytosol)
   Ca2+ [extracellular] -> Ca2+ [cytosol]
   Evidence: PMID 21749716 Closed in the default model.

3624. MAR07631
   Ca2+ [cytosol] + K+ [cytosol] + 4 Na+ [extracellular] -> Ca2+ [extracellular] + K+ [extracellular] + 4 Na+ [cytosol]
   Genes: SLC24A1 or SLC24A4 or SLC24A2 or SLC24A3 or SLC24A5 Closed in the default model.

3625. MAR07632
   Ca2+ [cytosol] + 4 Na+ [extracellular] + NH3 [cytosol] -> Ca2+ [extracellular] + 4 Na+ [cytosol] + NH3 [extracellular]
   Genes: SLC24A1 or SLC24A2 Closed in the default model.

3626. Ca ATPase, EC 3.6.3.6
   ATP [cytosol] + Ca2+ [cytosol] + H2O [cytosol] -> ADP [cytosol] + Ca2+ [extracellular] + H+ [extracellular] + Pi [cytosol]
   Genes: ATP2B4 or ATP2B3 or ATP2B1 or ATP2B2
   Evidence: PMID 7876199, 8396145 Closed in the default model.

3627. Transport of Homocarnosine
   Ca2+ [cytosol] + H+ [extracellular] + homocarnosine [cytosol] -> Ca2+ [extracellular] + H+ [cytosol] + homocarnosine [extracellular]
   Evidence: PMID 24514908 Closed in the default model.

3628. MAR07639
   D-aspartate [extracellular] + H+ [extracellular] + K+ [cytosol] + 3 Na+ [extracellular] -> D-aspartate [cytosol] + H+ [cytosol] + K+ [extracellular] + 3 Na+ [cytosol]
   Genes: SLC1A3 or SLC1A6 or SLC1A1 or SLC1A2 or SLC1A7 Closed in the default model.

3629. MAR07640
   D-aspartate [cytosol] <-> D-aspartate [peroxisome]

3630. D-Aspartate Transport, Extracellular
   D-aspartate [cytosol] <-> D-aspartate [extracellular]

3631. MAR07650
   ATP [cytosol] + estradiol-17beta 3-glucuronide [cytosol] + H2O [cytosol] -> ADP [cytosol] + estradiol-17beta 3-glucuronide [extracellular] + H+ [cytosol] + Pi [cytosol]
   Genes: ABCC4

3632. MAR07651
   estradiol-17beta 3-glucuronide [extracellular] + HCO3- [cytosol] -> estradiol-17beta 3-glucuronide [cytosol] + HCO3- [extracellular]
   Genes: SLCO1A2 or SLCO4A1 or SLCO1B3 or SLCO1B1 or SLCO1C1 Closed in the default model.

3633. MAR07649
   estradiol-17beta 3-glucuronide [cytosol] <-> estradiol-17beta 3-glucuronide [endoplasmic reticulum]
   Genes: SLCO1A2 or SLCO4A1 or SLCO1B3 or SLCO1B1 or SLCO1C1

3634. 17Beta-Estradiol 3-Glucosiduronic Acid Transport by ABCa8
   ATP [cytosol] + estradiol-17beta 3-glucuronide [extracellular] + H2O [cytosol] -> ADP [cytosol] + estradiol-17beta 3-glucuronide [cytosol] + H+ [cytosol] + Pi [cytosol]
   Genes: ABCA8 Closed in the default model.

3635. MAR07666
   biotin [extracellular] + H+ [extracellular] -> biotin [cytosol] + H+ [cytosol]
   Genes: SLC16A1 Closed in the default model.

3636. MAR07665
   biotin [cytosol] <-> biotin [nucleus]

3637. Release of Biotin Across the Basolatral Membrane
   biotin [cytosol] -> biotin [extracellular]
   Evidence: PMID 1953660, 21749321 Closed in the default model.

3638. MAR07667
   ATP [cytosol] + biotin [extracellular] + H2O [cytosol] + 2 Na+ [extracellular] -> ADP [cytosol] + biotin [cytosol] + H+ [cytosol] + 2 Na+ [cytosol] + Pi [cytosol]
   Genes: SLC5A6 Closed in the default model.

3639. MAR09609
   biotin [extracellular] + 2 Na+ [extracellular] -> biotin [cytosol] + 2 Na+ [cytosol]
   Genes: SLC5A6 Closed in the default model.

3640. Biotin Transport via Sodium Symport
   ATP [cytosol] + biotin [extracellular] + H2O [cytosol] + Na+ [extracellular] -> ADP [cytosol] + biotin [cytosol] + H+ [cytosol] + Na+ [cytosol] + Pi [cytosol]
   Genes: SLC5A6
   Evidence: PMID 10329687, 10334869, 12646417, 15561972, 9516450

3641. Biotin Uptake (Antiport)
   biotin [extracellular] + H+ [cytosol] -> biotin [cytosol] + H+ [extracellular]
   Genes: SLC19A3
   Evidence: PMID 14770311, 15623830 Closed in the default model.

3642. MAR08015
   vitamin D3 [cytosol] -> vitamin D3 [extracellular]

3643. MAR08076
   2 HCO3- [cytosol] + Na+ [cytosol] -> 2 HCO3- [extracellular] + Na+ [extracellular]
   Genes: SLC4A7 or SLC4A4 or SLC4A9 or SLC4A5 Closed in the default model.

3644. MAR08077
   3 HCO3- [cytosol] + Na+ [cytosol] -> 3 HCO3- [extracellular] + Na+ [extracellular]
   Genes: SLC4A7 or SLC4A4 or SLC4A9 or SLC4A5 Closed in the default model.

3645. MAR08364
   acetone [extracellular] + H+ [extracellular] -> acetone [cytosol] + H+ [cytosol]
   Genes: SLC16A7 or SLC16A3 or SLC16A1 Closed in the default model.

3646. MAR08365
   acetone [cytosol] + H+ [inner mitochondria] -> acetone [mitochondria] + H+ [mitochondria]
   Genes: SLC16A1 Closed in the default model.

3647. Free Diffusion
   acetone [mitochondria] -> acetone [extracellular]
   Evidence: PMID 4358819

3648. MAR08635
   bilirubin [extracellular] + HCO3- [cytosol] -> bilirubin [cytosol] + HCO3- [extracellular]
   Genes: SLCO1B1 Closed in the default model.

3649. MAR08922
   2 ATP [cytosol] + 2 H2O [cytosol] + 3 L-metanephrine [cytosol] -> 2 ADP [cytosol] + 2 H+ [cytosol] + 3 L-metanephrine [extracellular] + 2 Pi [cytosol] Closed in the default model.

3650. Transport of Metanephrine
   L-metanephrine [extracellular] <-> L-metanephrine [cytosol]
   Evidence: PMID 24870542

3651. Metanephrine Secretion via Secretory Vesicle (ATP Driven), EC 1.1.1.37
   ATP [cytosol] + H2O [cytosol] + L-metanephrine [cytosol] -> ADP [cytosol] + H+ [cytosol] + L-metanephrine [extracellular] + Pi [cytosol] Closed in the default model.

3652. MAR08923
   ATP [cytosol] + H2O [cytosol] + phylloquinone [extracellular] -> ADP [cytosol] + H+ [cytosol] + phylloquinone [cytosol] + Pi [cytosol] Closed in the default model.

3653. Transport of Vitamin K into Lymph
   phylloquinone [cytosol] -> phylloquinone [extracellular]
   Evidence: PMID 18841274 Closed in the default model.

3654. MAR08929
   D-proline [extracellular] + H+ [extracellular] -> D-proline [cytosol] + H+ [cytosol]
   Genes: SLC36A1 Closed in the default model.

3655. D-Proline Transport, Extracellular
   D-proline [cytosol] -> D-proline [extracellular] Closed in the default model.

3656. MAR08932
   HCO3- [cytosol] + prostaglandin D2 [extracellular] -> HCO3- [extracellular] + prostaglandin D2 [cytosol]
   Genes: SLCO2A1 Closed in the default model.

3657. MAR09178
   etiocholanolone [cytosol] <-> etiocholanolone [extracellular]

3658. MAR09180
   D-ornithine [cytosol] <-> D-ornithine [extracellular]

3659. MAR09195
   creatinine [cytosol] <-> creatinine [extracellular]
   Genes: SLC22A2

3660. MAR09619
   creatinine [extracellular] + H+ [extracellular] -> creatinine [cytosol] + H+ [cytosol]
   Genes: SLC47A1 or SLC47A2 Closed in the default model.

3661. MAR09649
   coproporphyrin I [cytosol] <-> coproporphyrin I [extracellular]

3662. Transport by OATP1B Carriers into Extracellular Space
   coproporphyrin I [extracellular] + HCO3- [cytosol] -> coproporphyrin I [cytosol] + HCO3- [extracellular]
   Genes: SLCO1B3 or SLCO1B1
   Evidence: PMID 26383540 Closed in the default model.

3663. Transport by Atb Binding Cassette Transporter ABCc2 into Extracellular Space, EC 3.6.3.44
   ATP [cytosol] + coproporphyrin I [cytosol] + H2O [cytosol] -> ADP [cytosol] + coproporphyrin I [extracellular] + H+ [cytosol] + Pi [cytosol]
   Genes: ABCC2
   Evidence: PMID 19656454 Closed in the default model.

3664. MAR09650
   coproporphyrin III [cytosol] <-> coproporphyrin III [extracellular]

3665. Transport by OATP1B Carriers into Extracellular Space, EC 3.6.3.44
   coproporphyrin III [extracellular] + HCO3- [cytosol] -> coproporphyrin III [cytosol] + HCO3- [extracellular]
   Genes: SLCO1B3 or SLCO1B1 or SLCO2B1
   Evidence: PMID 26383540 Closed in the default model.

3666. Transport by Atb Binding Cassette Transporter ABCc2 into Extracellular Space
   ATP [cytosol] + coproporphyrin III [cytosol] + H2O [cytosol] -> ADP [cytosol] + coproporphyrin III [extracellular] + H+ [cytosol] + Pi [cytosol]
   Genes: ABCC2 or ABCB6
   Evidence: PMID 19656454, 25573285 Closed in the default model.

3667. MAR02116
   vitamin D3 [cytosol] + H+ [inner mitochondria] -> H+ [mitochondria] + vitamin D3 [mitochondria]
   Genes: FOSL1 Closed in the default model.

3668. Vitamin D3 Transport from Mitochondria
   vitamin D3 [mitochondria] -> vitamin D3 [cytosol] Closed in the default model.

3669. Vitamin D3 Transport in Mitochondria
   vitamin D3 [cytosol] -> vitamin D3 [mitochondria]

3670. MAR02127
   calcitriol [cytosol] -> calcitriol [mitochondria] Closed in the default model.

3671. MAR02141, EC 1.14.13.126
   calcitriol + H+ + NADPH + O2 -> calcitetrol + H2O + NADP+  (mitochondria)
   Genes: CYP24A1 Closed in the default model.

3672. MAR04743
   5-aminolevulinate [cytosol] <-> 5-aminolevulinate [mitochondria]

3673. MAR06332
   ATP [mitochondria] + dADP [cytosol] -> ATP [cytosol] + dADP [mitochondria]
   Genes: SLC25A19
   Evidence: PMID 14598172

3674. MAR07804
   dADP [mitochondria] + dCDP [cytosol] <-> dADP [cytosol] + dCDP [mitochondria]
   Genes: SLC25A19

3675. MAR06335
   ADP [mitochondria] + dADP [cytosol] -> ADP [cytosol] + dADP [mitochondria]
   Genes: SLC25A19
   Evidence: PMID 14598172

3676. MAR07806
   dADP [mitochondria] + dGDP [cytosol] <-> dADP [cytosol] + dGDP [mitochondria]
   Genes: SLC25A19

3677. MAR07812
   dADP [cytosol] + dUDP [mitochondria] <-> dADP [mitochondria] + dUDP [cytosol]
   Genes: SLC25A19

3678. MAR07820
   dADP [cytosol] + dTDP [mitochondria] <-> dADP [mitochondria] + dTDP [cytosol]
   Genes: SLC25A19

3679. MAR07831
   dADP [mitochondria] + dUTP [cytosol] -> dADP [cytosol] + dUTP [mitochondria]
   Genes: SLC25A19

3680. MAR07838
   dADP [mitochondria] + dTTP [cytosol] -> dADP [cytosol] + dTTP [mitochondria]
   Genes: SLC25A19

3681. MAR07844
   dADP [mitochondria] + dCTP [cytosol] -> dADP [cytosol] + dCTP [mitochondria]
   Genes: SLC25A19

3682. MAR07847
   dADP [mitochondria] + dGTP [cytosol] -> dADP [cytosol] + dGTP [mitochondria]
   Genes: SLC25A19

3683. MAR07854
   dADP [mitochondria] + dATP [cytosol] -> dADP [cytosol] + dATP [mitochondria]
   Genes: SLC25A19

3684. MAR07808
   dTDP [cytosol] + dUDP [mitochondria] <-> dTDP [mitochondria] + dUDP [cytosol]
   Genes: SLC25A19

3685. MAR07818
   dGDP [cytosol] + dTDP [mitochondria] <-> dGDP [mitochondria] + dTDP [cytosol]
   Genes: SLC25A19

3686. MAR07810
   dGDP [cytosol] + dUDP [mitochondria] <-> dGDP [mitochondria] + dUDP [cytosol]
   Genes: SLC25A19

3687. MAR07824
   dCDP [mitochondria] + dGDP [cytosol] <-> dCDP [cytosol] + dGDP [mitochondria]
   Genes: SLC25A19

3688. MAR07814
   dCDP [cytosol] + dUDP [mitochondria] <-> dCDP [mitochondria] + dUDP [cytosol]
   Genes: SLC25A19

3689. MAR07822
   dCDP [cytosol] + dTDP [mitochondria] <-> dCDP [mitochondria] + dTDP [cytosol]
   Genes: SLC25A19

3690. MAR07830
   dATP [cytosol] + dCDP [mitochondria] -> dATP [mitochondria] + dCDP [cytosol]
   Genes: SLC25A19

3691. MAR07825
   ADP [mitochondria] + dCDP [cytosol] -> ADP [cytosol] + dCDP [mitochondria]
   Genes: SLC25A19

3692. MAR07832
   dCDP [mitochondria] + dUTP [cytosol] -> dCDP [cytosol] + dUTP [mitochondria]
   Genes: SLC25A19

3693. MAR07826
   ATP [mitochondria] + dCDP [cytosol] -> ATP [cytosol] + dCDP [mitochondria]
   Genes: SLC25A19

3694. MAR07840
   dCDP [mitochondria] + dTTP [cytosol] -> dCDP [cytosol] + dTTP [mitochondria]
   Genes: SLC25A19

3695. MAR07841
   dCDP [mitochondria] + dCTP [cytosol] -> dCDP [cytosol] + dCTP [mitochondria]
   Genes: SLC25A19

3696. MAR07852
   dCDP [mitochondria] + dGTP [cytosol] -> dCDP [cytosol] + dGTP [mitochondria]
   Genes: SLC25A19

3697. MAR07815
   ATP [mitochondria] + dTDP [cytosol] -> ATP [cytosol] + dTDP [mitochondria]
   Genes: SLC25A19

3698. MAR07827
   dTDP [mitochondria] + dUTP [cytosol] -> dTDP [cytosol] + dUTP [mitochondria]
   Genes: SLC25A19

3699. MAR07816
   ADP [mitochondria] + dTDP [cytosol] -> ADP [cytosol] + dTDP [mitochondria]
   Genes: SLC25A19

3700. MAR07836
   dTDP [mitochondria] + dTTP [cytosol] -> dTDP [cytosol] + dTTP [mitochondria]
   Genes: SLC25A19

3701. MAR07856
   dTDP [cytosol] -> dTDP [nucleus] Closed in the default model.

3702. MAR07848
   dATP [cytosol] + dTDP [mitochondria] -> dATP [mitochondria] + dTDP [cytosol]
   Genes: SLC25A19

3703. MAR07850
   dGTP [cytosol] + dTDP [mitochondria] -> dGTP [mitochondria] + dTDP [cytosol]
   Genes: SLC25A19

3704. MAR06334
   ATP [mitochondria] + dUDP [cytosol] -> ATP [cytosol] + dUDP [mitochondria]
   Genes: SLC25A19
   Evidence: PMID 14598172

3705. MAR07828
   dUDP [mitochondria] + dUTP [cytosol] -> dUDP [cytosol] + dUTP [mitochondria]
   Genes: SLC25A19

3706. MAR06337
   ADP [mitochondria] + dUDP [cytosol] -> ADP [cytosol] + dUDP [mitochondria]
   Genes: SLC25A19
   Evidence: PMID 14598172

3707. MAR07835
   dTTP [cytosol] + dUDP [mitochondria] -> dTTP [mitochondria] + dUDP [cytosol]
   Genes: SLC25A19

3708. MAR07858
   dUDP [cytosol] -> dUDP [nucleus] Closed in the default model.

3709. MAR07839
   dATP [cytosol] + dUDP [mitochondria] -> dATP [mitochondria] + dUDP [cytosol]
   Genes: SLC25A19

3710. MAR07842
   dCTP [cytosol] + dUDP [mitochondria] -> dCTP [mitochondria] + dUDP [cytosol]
   Genes: SLC25A19

3711. MAR07849
   dGTP [cytosol] + dUDP [mitochondria] -> dGTP [mitochondria] + dUDP [cytosol]
   Genes: SLC25A19

3712. MAR07829
   dGDP [mitochondria] + dUTP [cytosol] -> dGDP [cytosol] + dUTP [mitochondria]
   Genes: SLC25A19

3713. MAR06333
   ATP [mitochondria] + dGDP [cytosol] -> ATP [cytosol] + dGDP [mitochondria]
   Genes: SLC25A19
   Evidence: PMID 14598172

3714. MAR07837
   dGDP [mitochondria] + dTTP [cytosol] -> dGDP [cytosol] + dTTP [mitochondria]
   Genes: SLC25A19

3715. MAR06336
   ADP [mitochondria] + dGDP [cytosol] -> ADP [cytosol] + dGDP [mitochondria]
   Genes: SLC25A19
   Evidence: PMID 14598172

3716. MAR07843
   dCTP [cytosol] + dGDP [mitochondria] -> dCTP [mitochondria] + dGDP [cytosol]
   Genes: SLC25A19

3717. MAR07851
   dGDP [mitochondria] + dGTP [cytosol] -> dGDP [cytosol] + dGTP [mitochondria]
   Genes: SLC25A19

3718. MAR07853
   dATP [cytosol] + dGDP [mitochondria] -> dATP [mitochondria] + dGDP [cytosol]
   Genes: SLC25A19

3719. MAR09179
   D-ornithine [cytosol] <-> D-ornithine [peroxisome]

3720. Transport of Ornithine, Peroxisomal
   D-ornithine [peroxisome] + H+ [cytosol] -> D-ornithine [cytosol] + H+ [peroxisome]
   Evidence: PMID 12807890 Closed in the default model.

3721. Transport of Ornithine, Extracellular Space
   D-ornithine [cytosol] + H+ [extracellular] -> D-ornithine [extracellular] + H+ [cytosol]
   Evidence: PMID 12807890 Closed in the default model.

3722. MAR05424
   N-acetylneuraminate [cytosol] <-> N-acetylneuraminate [nucleus]

3723. MAR08828
   PI pool [cytosol] -> PI pool [nucleus] Closed in the default model.

3724. MAR08894
   GMP [cytosol] -> GMP [nucleus] Closed in the default model.

3725. MAR07196
   H+ [cytosol] + N-acetylneuraminate [cytosol] <-> H+ [lysosome] + N-acetylneuraminate [lysosome]
   Genes: SLC17A5

3726. MAR07727
   GMP [cytosol] -> GMP [lysosome] Closed in the default model.

3727. MAR07331
   GMP [cytosol] <-> GMP [Golgi apparatus]

3728. MAR07733
   GDP-L-fucose [cytosol] + GMP [Golgi apparatus] <-> GDP-L-fucose [Golgi apparatus] + GMP [cytosol]
   Genes: SLC35C1

3729. MAR01672
   7alpha-hydroxycholest-4-en-3-one [cytosol] -> 7alpha-hydroxycholest-4-en-3-one [endoplasmic reticulum]
   Evidence: PMID 12543708 Closed in the default model.

3730. Active Transport
   7alpha-hydroxycholest-4-en-3-one [endoplasmic reticulum] + ATP [endoplasmic reticulum] + H2O [endoplasmic reticulum] -> 7alpha-hydroxycholest-4-en-3-one [cytosol] + ADP [endoplasmic reticulum] + H+ [endoplasmic reticulum] + Pi [endoplasmic reticulum]
   Evidence: PMID 12543708 Closed in the default model.

3731. Transport of 7Alpha-Hydroxycholest-4-En-3-One, Active Transport
   7alpha-hydroxycholest-4-en-3-one [cytosol] + ATP [cytosol] + H2O [cytosol] -> ADP [cytosol] + H+ [cytosol] + Pi [cytosol] + 7alpha-hydroxycholest-4-en-3-one [extracellular]
   Genes: ABCB11 or ABCC3 or ABCC11
   Evidence: PMID 19498215

3732. Transport of 7Alpha-Hydroxycholest-4-En-3-One, Sodium Symport
   7alpha-hydroxycholest-4-en-3-one [cytosol] + Na+ [cytosol] <-> Na+ [extracellular] + 7alpha-hydroxycholest-4-en-3-one [extracellular]
   Genes: SLC10A1
   Evidence: PMID 19498215

3733. MAR05203
   apoB100 [cytosol] -> apoB100 [endoplasmic reticulum]
   Evidence: PMID 12006608 Closed in the default model.

3734. MAR05211
   apoE [cytosol] -> apoE [endoplasmic reticulum]
   Evidence: PMID 12006608 Closed in the default model.

3735. MAR09177
   etiocholanolone [cytosol] <-> etiocholanolone [endoplasmic reticulum]

3736. Transport of 3Alpha-Hydroxy-5Beta-Androstan-17-One, Endoplasmatic Reticulum
   ATP [cytosol] + etiocholanolone [endoplasmic reticulum] + H2O [cytosol] -> ADP [cytosol] + etiocholanolone [cytosol] + H+ [cytosol] + Pi [cytosol]
   Evidence: PMID 15290871 Closed in the default model.

3737. Transport of 3Alpha-Hydroxy-5Beta-Androstan-17-One, Extracellular
   ATP [cytosol] + etiocholanolone [cytosol] + H2O [cytosol] -> ADP [cytosol] + etiocholanolone [extracellular] + H+ [cytosol] + Pi [cytosol]
   Genes: ABCB1
   Evidence: PMID 15290871 Closed in the default model.

3738. Transport of Pristanoyl Coenzyme A, Peroxisomal
   Pristanoyl Coenzyme A [peroxisome] <-> Pristanoyl Coenzyme A [cytosol]

3739. Transport of Pristanoylcoa from Cytosol to Peroxisomes.
   ATP [cytosol] + H2O [cytosol] + Pristanoyl Coenzyme A [cytosol] -> ADP [cytosol] + H+ [cytosol] + Pi [cytosol] + Pristanoyl Coenzyme A [peroxisome]
   Genes: ABCD3
   Evidence: PMID 11356164 Closed in the default model.

3740. Phosphatidylserine Flippase
   ATP [cytosol] + H2O [cytosol] + PS-LD pool [extracellular] -> ADP [cytosol] + H+ [cytosol] + Pi [cytosol] + PS-LD pool [cytosol]
   Genes: ATP8A1 or ATP10A
   Evidence: PMID 10198212, 10856717, 11353404 Closed in the default model.

3741. Phosphatidylserine Flippase
   ATP [cytosol] + H2O [cytosol] + PS-LD pool [cytosol] -> ADP [cytosol] + H+ [cytosol] + Pi [cytosol] + PS-LD pool [mitochondria]
   Genes: ATP8A1 or ATP10A
   Evidence: PMID 10198212, 10856717, 11353404 Closed in the default model.

3742. Transport of Phosphatidylserine, EC 2.7.8.8
   PS-LD pool [extracellular] <-> PS-LD pool [cytosol]

3743. Phosphatidylserine Transport by ABCa1
   ATP [cytosol] + H2O [cytosol] + PS-LD pool [cytosol] -> ADP [cytosol] + H+ [cytosol] + Pi [cytosol] + PS-LD pool [extracellular]
   Genes: ABCA1 Closed in the default model.

3744. Cholesterol Ester Transporter
   cholesterol-ester pool [extracellular] -> cholesterol-ester pool [cytosol]
   Evidence: PMID 12840657 Closed in the default model.

3745. Transport of Cholesterol Ester
   cholesterol-ester pool [cytosol] -> cholesterol-ester pool [extracellular] Closed in the default model.

3746. Free Diffusion
   HCO3- [cytosol] <-> HCO3- [mitochondria]
   Evidence: PMID 911815

3747. Release of B12 by SIMPle Diffusion
   cobamide-coenzyme [cytosol] -> cobamide-coenzyme [extracellular] Closed in the default model.

3748. Transport of Adenosylcobalamin into the Intestine
   cobamide-coenzyme [extracellular] -> cobamide-coenzyme [cytosol]
   Genes: CUBN and CBLIF and AMN
   Evidence: PMID 19832808 Closed in the default model.

3749. Transport of Glycylproline by the Apical Pept1 Amino Acid Transporters
   H+ [extracellular] + Glycylproline [extracellular] -> H+ [cytosol] + Glycylproline [cytosol]
   Genes: SLC15A1
   Evidence: PMID 7858848, 14965252, 14977407, 10330047 Closed in the default model.

3750. Transport of Glycylproline
   Glycylproline [cytosol] -> Glycylproline [extracellular]
   Evidence: PMID 24870542 Closed in the default model.

3751. Hydrolysis of Prolylglycine
   H2O + Glycylproline -> glycine + proline  (cytosol)
   Genes: PEPD
   Evidence: PMID 14580160, 2317925, 18340504 Closed in the default model.

3752. Transport of Leucylleucine by the Apical Pept1 Amino Acid Transporters
   H+ [extracellular] + Leucylleucine [extracellular] -> H+ [cytosol] + Leucylleucine [cytosol]
   Genes: SLC15A1
   Evidence: PMID 7858848, 14965252, 14977407, 10330047 Closed in the default model.

3753. Transport of Leucylleucine, Reversible
   Leucylleucine [cytosol] <-> Leucylleucine [extracellular]
   Evidence: PMID 24870542

3754. Transport of Prolylglycine by the Apical Pept1 Amino Acid Transporters
   H+ [extracellular] + L-Prolinylglycine [extracellular] -> H+ [cytosol] + L-Prolinylglycine [cytosol]
   Genes: SLC15A1
   Evidence: PMID 7858848, 14965252, 14977407, 10330047 Closed in the default model.

3755. Hydrolysis of Glycylproline
   H2O + L-Prolinylglycine -> glycine + proline  (cytosol)
   Genes: PEPD
   Evidence: PMID 15552267 Closed in the default model.

3756. Transport of Prolylglycine
   L-Prolinylglycine [cytosol] -> L-Prolinylglycine [extracellular]
   Evidence: PMID 24870542 Closed in the default model.

3757. Vitamin Transport by ABCa4
   ATP [cytosol] + H2O [cytosol] + retinal [extracellular] -> ADP [cytosol] + H+ [cytosol] + Pi [cytosol] + retinal [cytosol]
   Genes: ABCA4 Closed in the default model.

3758. Transport of Retinal
   retinal [cytosol] <-> retinal [extracellular]
   Evidence: PMID 24870542

3759. Transport of O-Propanoylcarnitine
   Na+ [cytosol] + O-propanoylcarnitine [cytosol] -> Na+ [extracellular] + O-propanoylcarnitine [extracellular]
   Genes: SLC22A5 Closed in the default model.

3760. Transport of O-Propanoylcarnitine, Sodium Symport
   O-propanoylcarnitine [cytosol] <-> O-propanoylcarnitine [extracellular]

3761. Transport of O-Propanoylcarnitine
   O-propanoylcarnitine [extracellular] -> O-propanoylcarnitine [cytosol] Closed in the default model.

3762. Transport of 6Z,9Z-Octadecadienoylcarnitine
   (6Z,9Z)-octadecadienoylcarnitine [cytosol] + Na+ [cytosol] -> Na+ [extracellular] + (6Z,9Z)-octadecadienoylcarnitine [extracellular]
   Genes: SLC22A5 Closed in the default model.

3763. Transport of 6Z,9Z-Octadecadienoylcarnitine
   (6Z,9Z)-octadecadienoylcarnitine [extracellular] -> (6Z,9Z)-octadecadienoylcarnitine [cytosol] Closed in the default model.

3764. Transport of L-Oleoylcarnitine
   Na+ [cytosol] + octadecenoylcarnitine(5) [cytosol] -> Na+ [extracellular] + octadecenoylcarnitine(5) [extracellular]
   Genes: SLC22A5 Closed in the default model.

3765. Transport of L-Oleoylcarnitine
   octadecenoylcarnitine(5) [extracellular] <-> octadecenoylcarnitine(5) [cytosol]

3766. Transport of O-Octadecanoyl-R-Carnitine
   Na+ [cytosol] + stearoylcarnitine [cytosol] -> Na+ [extracellular] + stearoylcarnitine [extracellular]
   Genes: SLC22A5 Closed in the default model.

3767. Transport of O-Octadecanoyl-R-Carnitine
   stearoylcarnitine [extracellular] <-> stearoylcarnitine [cytosol]

3768. Transport of Palmitoleoyl-Carnitine
   Na+ [cytosol] + palmitoleoyl-carnitine [cytosol] -> Na+ [extracellular] + palmitoleoyl-carnitine [extracellular]
   Genes: SLC22A5 Closed in the default model.

3769. Transport of Palmitoleoyl-Carnitine
   palmitoleoyl-carnitine [extracellular] -> palmitoleoyl-carnitine [cytosol] Closed in the default model.

3770. Transport of Elaidic Carnitine, Sodium Symport, EC 3.1.1.4
   (9E)-octadecenoylcarnitine [cytosol] + Na+ [cytosol] -> Na+ [extracellular] + (9E)-octadecenoylcarnitine [extracellular] Closed in the default model.

3771. Transport of Elaidic Carnitine
   (9E)-octadecenoylcarnitine [extracellular] -> (9E)-octadecenoylcarnitine [cytosol] Closed in the default model.

3772. Transport of Elaidic Carnitine by Diffusion
   (9E)-octadecenoylcarnitine [cytosol] -> (9E)-octadecenoylcarnitine [extracellular] Closed in the default model.

3773. Transport of Tetradecanoyl Carnitine, Sodium Symport, EC 3.1.1.4
   Na+ [cytosol] + tetradecenoylcarnitine(5) [cytosol] -> Na+ [extracellular] + tetradecenoylcarnitine(5) [extracellular] Closed in the default model.

3774. Transport of Tetradecanoyl Carnitine
   tetradecenoylcarnitine(5) [extracellular] <-> tetradecenoylcarnitine(5) [cytosol]

3775. Transport of 12-Hydroperoxyeicosa-5, 8, 10, 14-Tetraenoate, by FATP, EC 3.1.1.4
   12(S)-HPETE [cytosol] + ATP [cytosol] + H2O [cytosol] -> 12(S)-HPETE [extracellular] + ADP [cytosol] + H+ [cytosol] + Pi [cytosol]
   Evidence: PMID 9831619, 5555776, 23104810 Closed in the default model.

3776. Transport of 12-Hydroperoxyeicosa-5, 8, 10, 14-Tetraenoate, by Diffusion
   12(S)-HPETE [extracellular] -> 12(S)-HPETE [cytosol]
   Evidence: PMID 17494091, 17164132, 8593700

3777. Transport of 15(S)-HPETE, Active Transport, EC 3.1.1.4
   15(S)-HPETE [cytosol] + ATP [cytosol] + H2O [cytosol] -> ADP [cytosol] + H+ [cytosol] + Pi [cytosol] + 15(S)-HPETE [extracellular]
   Evidence: PMID 23104810 Closed in the default model.

3778. Transport of 15(S)-HPETE, Diffusion
   15(S)-HPETE [extracellular] -> 15(S)-HPETE [cytosol]
   Evidence: PMID 17494091, 17164132, 8593700

3779. Transport of 5-Amino-4-Oxopentanoate, Proton Symport, EC 3.1.1.4
   5-aminolevulinate [cytosol] + 2 H+ [cytosol] <-> 2 H+ [extracellular] + 5-aminolevulinate [extracellular]
   Evidence: PMID 11752223

3780. 5-Aminolevulinate Transport in via Proton Symport
   H+ [extracellular] + 5-aminolevulinate [extracellular] -> 5-aminolevulinate [cytosol] + H+ [cytosol]
   Evidence: PMID 21749716 Closed in the default model.

3781. Transport of 11, 12-EET, FATP
   11,12-EET [cytosol] + ATP [cytosol] + H2O [cytosol] -> ADP [cytosol] + H+ [cytosol] + Pi [cytosol] + 11,12-EET [extracellular]
   Evidence: PMID 23104810 Closed in the default model.

3782. Transport of 11, 12-EET, Diffusion
   11,12-EET [extracellular] -> 11,12-EET [cytosol]
   Evidence: PMID 17494091, 17164132, 8593700

3783. Transport of 14, 15-EET, Active Transport
   14,15-EET [cytosol] + ATP [cytosol] + H2O [cytosol] -> ADP [cytosol] + H+ [cytosol] + Pi [cytosol] + 14,15-EET [extracellular]
   Evidence: PMID 9831619, 5555776, 23104810 Closed in the default model.

3784. Transport of 14, 15-EET, Diffusion
   14,15-EET [extracellular] -> 14,15-EET [cytosol]
   Evidence: PMID 17494091, 17164132, 8593700

3785. Transport of 12S-HHT, FATP
   12(S)-HHT [cytosol] + ATP [cytosol] + H2O [cytosol] -> ADP [cytosol] + H+ [cytosol] + Pi [cytosol] + 12(S)-HHT [extracellular]
   Evidence: PMID 24653705, 9831619, 5555776, 23104810

3786. Transport of 12S-HHT by Diffusion
   12(S)-HHT [extracellular] -> 12(S)-HHT [cytosol]
   Evidence: PMID 17494091, 17164132, 8593700 Closed in the default model.

3787. Transport of 15-Hydroxy- (8Z, 11Z, 13E)-Eicosatrienoate, Active Transport
   15(S)-HETrE [cytosol] + ATP [cytosol] + H2O [cytosol] -> ADP [cytosol] + H+ [cytosol] + Pi [cytosol] + 15(S)-HETrE [extracellular]
   Evidence: PMID 24653705, 9831619, 5555776, 23104810

3788. Transport of 15-Hydroxy- (8Z, 11Z, 13E)-Eicosatrienoate, Active
   ATP [cytosol] + H2O [cytosol] + 15(S)-HETrE [extracellular] -> 15(S)-HETrE [cytosol] + ADP [cytosol] + H+ [cytosol] + Pi [cytosol]
   Genes: SLC27A5 or SLC27A6 or SLC27A1 or SLC27A2 or SLC27A3 or SLC27A4
   Evidence: PMID 16868315, 17901542, 16357361, 17495600 Closed in the default model.

3789. Transport of 15(S)-HEPE, Active Transport
   15(S)-HEPE [cytosol] + ATP [cytosol] + H2O [cytosol] -> ADP [cytosol] + H+ [cytosol] + Pi [cytosol] + 15(S)-HEPE [extracellular]
   Evidence: PMID 24653705, 9831619, 5555776, 23104810

3790. Transport of 15(S)-HEPE, Diffusion
   15(S)-HEPE [extracellular] -> 15(S)-HEPE [cytosol]
   Evidence: PMID 17494091, 17164132, 8593700 Closed in the default model.

3791. Transport of 14, 15-DIHETE, Active Transport
   14,15-DiHETE [cytosol] + ATP [cytosol] + H2O [cytosol] -> ADP [cytosol] + H+ [cytosol] + Pi [cytosol] + 14,15-DiHETE [extracellular]
   Evidence: PMID 24653705, 9831619, 5555776, 23104810 Closed in the default model.

3792. Transport of 14, 15-DIHETE, Diffusion
   14,15-DiHETE [extracellular] -> 14,15-DiHETE [cytosol]
   Evidence: PMID 17494091, 17164132, 8593700

3793. Malonate Transport, Antiport with Chloride
   chloride [extracellular] + malonate [cytosol] -> chloride [cytosol] + malonate [extracellular]
   Evidence: PMID 3627105 Closed in the default model.

3794. Transport of L-Cysteate, Taurine Transport System
   chloride [extracellular] + 2 Na+ [extracellular] + L-cysteate [extracellular] -> chloride [cytosol] + L-cysteate [cytosol] + 2 Na+ [cytosol]
   Evidence: PMID 4716833 Closed in the default model.

Subsystem: Transport reactions